lipid IVA biosynthesis (Vibrio cholerae serogroup O1 El Tor) in an organism or community that the file does not name
Subsystem of GCA_002959915.1 (dienerlab/2026_strain_course), a genome-scale metabolic model of an organism or community that the file does not name. It holds 3 reactions and 3 genes.

reaction | equation | compartment | EC | gene rule | PMID
UDP-3-O-[(3R)-3-hydroxymyristoyl]-N-acetylglucosamine amidohydrolase | H2O + UDP-3-O-(beta-hydroxymyristoyl)-N-acetylglucosamine <-> Acetate + UDP-3-O-(beta-hydroxymyristoyl)-D-glucosamine | cytosol | 3.5.1.108 | PPDE01000011_1_67 | -
UDP-2,3-bis(3-hydroxytetradecanoyl)glucosamine:2,3-bis-(3-hydroxytetradecanoyl)-alpha-D-glucosaminyl-1-phosphate 2,3-bis(3-hydroxytetradecanoyl)-glucosaminyltransferase | UDP-2,3-bis(3-hydroxytetradecanoyl)glucosamine + Lipid X <-> UDP + Lipid A disaccharide | cytosol | 2.4.1.182 | PPDE01000011_1_63 | -
ATP:2,3,2',3'-tetrakis(3-hydroxytetradecanoyl)-D-glucosaminyl-beta-D-1,6-glucosaminyl-alpha-phosphate 4-O'-phosphotransferase | ATP + Lipid A disaccharide -> H+ + ADP + Lipid IV(A) | cytosol | 2.7.1.130 | PPDE01000011_1_60 | -

Genes: PPDE01000011_1_67, PPDE01000011_1_63, PPDE01000011_1_60